Sterol Biosynthesis in an organism or community that the file does not name
Subsystem of SRR9222089.asm1 (Gibbons-Lab/2021_microbiome_course_data), a genome-scale metabolic model of an organism or community that the file does not name. It holds 4 reactions and 1 gene.
The model file names no subsystems; reactions are grouped by the subsystem or pathway that their identifiers have in BiGG, VMH, KEGG or MetaCyc, so a group may be only a fragment of its pathway.

1. Hydroxymethylglutaryl CoA reductase (HMGCOAR), EC 1.1.1.34
   CoA + R Mevalonate + 2 NADP+ <-> 2 H+ + Hydroxymethylglutaryl CoA + 2 NADPH  (cytosol)
   MetaNetX MNXR100659

2. Mevalonate kinase  atp (MEVK1), EC 2.7.1.36
   ATP + R Mevalonate -> R 5 Phosphomevalonate + ADP + H+  (cytosol)
   Genes: k141_530_47
   Rhea 17065, 17066; KEGG R02245; MetaNetX MNXR101495

3. Phosphomevalonate kinase (PMEVK), EC 2.7.4.2
   R 5 Phosphomevalonate + ATP -> R 5 Diphosphomevalonate + ADP  (cytosol)
   Rhea 16341, 16342; KEGG R03245; MetaNetX MNXR103043

4. Diphosphomevalonate decarboxylase (DPMVD), EC 4.1.1.33
   R 5 Diphosphomevalonate + ATP -> ADP + CO2 + Isopentenyl diphosphate + Phosphate  (cytosol)
   Rhea 23732, 23733; KEGG R01121; MetaNetX MNXR97776